AGORA2 Streptococcus agalactiae GB00932: Valine, leucine, and isoleucine metabolism
Organism: Streptococcus agalactiae GB00932
12 reactions and 6 genes.

1. acetolactate synthase (ACLS), EC 2.2.1.6
   H+ + 2 Pyruvate → (S)-2-Acetolactate + CO2  (cytosol)
   Genes: alsS [WP_000140344.1]
   MetaNetX MNXR68259

2. pyruvatethiamin diphosphate acetaldehydetransferase (ACLS_a), EC 2.2.1.6
   H+ + Pyruvate + Thiamine diphosphate → CO2 + Hydroxy ethyl Thiamin diphosphate  (cytosol)
   Genes: SAG0363_RS118925 or alsS [WP_000140344.1]
   MetaNetX MNXR73600

3. 3 hydroxyisobutyrate dehydrogenase (HIBD), EC 1.1.1.31
   3-hydroxy-2-methylpropanoate + NAD+ → 2-methyl-3-oxopropanoate + H+ + NADH  (cytosol)
   Genes: SAG0363_RS111025
   MetaNetX MNXR2960

4. Isoleucine Transaminase (ILETA), EC 2.6.1.42
   2-Oxoglutarate + L-isoleucine ⇌ 3-methyl-2-oxopentanoate + L-glutamate  (cytosol)
   Genes: 1154954.3.333_18.peg
   Rhea 24804; KEGG R02199; MetaNetX MNXR96228

5. 2-oxoisovalerate dehydrogenase (acylating; 3-methyl-2-oxopentanoate) (OIVD3), EC 1.2.1.25
   3-methyl-2-oxopentanoate + CoA + NAD+ → 2-methylbutanoyl-CoA(4-) + CO2 + NADH  (cytosol)
   MetaNetX MNXR79602

6. Leucine Transaminase (LEUTA), EC 2.6.1.42, 2.6.1.6, 2.6.1.67
   2-Oxoglutarate + L-leucine ⇌ 4-methyl-2-oxopentanoate + L-glutamate  (cytosol)
   Genes: 1154954.3.333_18.peg
   Rhea 18324; KEGG R01090; MetaNetX MNXR96229

7. 2-oxoisovalerate dehydrogenase (acylating; 4-methyl-2-oxopentaoate) (OIVD1r), EC 1.2.1.25
   4-methyl-2-oxopentanoate + CoA + NAD+ ⇌ CO2 + Isovaleryl-CoA + NADH  (cytosol)
   MetaNetX MNXR3955

8. Valine Transaminase (VALTA), EC 2.6.1.42, 2.6.1.6
   2-Oxoglutarate + L-valine ⇌ 3-methyl-2-oxobutanoate + L-glutamate  (cytosol)
   Genes: 1154954.3.333_18.peg
   KEGG R01214; MetaNetX MNXR96230

9. ketol-acid reductoisomerase (2-Acetolactate) (KARA2), EC 1.1.1.86
   (S)-2-Aceto-2-hydroxybutanoate + H+ + NADPH ⇌ (R)-2,3-Dihydroxy-3-methylpentanoate + NADP+  (cytosol)

10. Dihydroxy-acid dehydratase (2,3-dihydroxy-3-methylpentanoate) (DHAD2), EC 4.2.1.9
   (R)-2,3-Dihydroxy-3-methylpentanoate → 3-methyl-2-oxopentanoate + H2O  (cytosol)
   MetaNetX MNXR79704

11. 2-Methylacetyl-CoA thiolase (MACCOAT), EC 2.3.1.16
   2-methylacetoacetyl-CoA(4-) + CoA → Acetyl-CoA + Propanoyl-CoA  (cytosol)
   Genes: SAG0363_RS119395
   MetaNetX MNXR342

12. (2R,3S)-2-methylmalyl-CoA hydro-lyase (2-methylfumaryl-CoA-forming) (MMCOAHL)
   L-erythro-3-Methylmalyl-CoA ⇌ H2O + H+ + Mesaconyl-CoA  (cytosol)
   Genes: WP_000667365.1

Genes: alsS, SAG0363_RS118925, SAG0363_RS111025, 1154954.3.333_18.peg, SAG0363_RS119395, WP_000667365.1